DF (cumbof/muODE): UTP and CTP de novo biosynthesis
Organism: an organism or community that the file does not name
17 reactions and 4 genes.

1. ATP:2'-deoxy-5-hydroxymethylcytidine-5'-diphosphate phosphotransferase (rxn00107_c0), EC 2.7.4.6
   ATP + 2'-Deoxy-5-hydroxymethylcytidine-5'-diphosphate <-> ADP + 2'-Deoxy-5-hydroxymethylcytidine-5'-triphosphate  (cytosol)
   Genes: CP102279_1_346
   KEGG R00139; MetaNetX MNXR106405

2. ATP:UDP phosphotransferase (rxn00117_c0), EC 2.7.4.6
   ATP + UDP <-> ADP + UTP  (cytosol)
   Genes: CP102279_1_346
   KEGG R00156; MetaNetX MNXR101935

3. UTP:ammonia ligase(ADP-forming) (rxn00410_c0), EC 6.3.4.2
   NH3 + ATP + UTP -> Phosphate + 2 H+ + ADP + CTP  (cytosol)
   Genes: CP102279_1_1814
   KEGG R00571; MetaNetX MNXR96944

4. ATP:CDP phosphotransferase (rxn00409_c0), EC 2.7.4.6
   ATP + CDP <-> ADP + CTP  (cytosol)
   Genes: CP102279_1_346
   KEGG R00570; MetaNetX MNXR101936

5. UTP:L-glutamine amido-ligase (ADP-forming) (rxn00412_c0), EC 6.3.4.2
   H2O + ATP + L-Glutamine + UTP -> Phosphate + 2 H+ + ADP + L-Glutamate + CTP  (cytosol)
   Genes: CP102279_1_1814
   KEGG R00573; MetaNetX MNXR96945

6. ATP:UMP phosphotransferase (rxn00119_c0), EC 2.7.4.22, 2.7.4.14
   H+ + ATP + UMP <-> ADP + UDP  (cytosol)
   Genes: CP102279_1_1381 or CP102279_1_1785
   KEGG R00158; MetaNetX MNXR105118

7. ATP:GDP phosphotransferase (rxn00237_c0), EC 2.7.4.6
   ATP + GDP <-> ADP + GTP  (cytosol)
   Genes: CP102279_1_346
   KEGG R00330; MetaNetX MNXR96119

8. ATP:nucleoside-diphosphate phosphotransferase (rxn00238_c0), EC 2.7.4.6
   ATP + NDP <-> ADP + NTP  (cytosol)
   Genes: CP102279_1_346
   KEGG R00331; MetaNetX MNXR106478

9. ATP:CMP phosphotransferase (rxn00364_c0), EC 2.7.4.22, 2.7.4.14
   H+ + ATP + CMP -> ADP + CDP  (cytosol)
   Genes: CP102279_1_1381 or CP102279_1_1785
   KEGG R00512; MetaNetX MNXR97047

10. ATP:IDP phosphotransferase (rxn00515_c0), EC 2.7.4.6
   ATP + IDP <-> ADP + ITP  (cytosol)
   Genes: CP102279_1_346
   KEGG R00722; MetaNetX MNXR101941

11. ATP:dADP phosphotransferase (rxn00839_c0), EC 2.7.4.6
   ATP + dADP <-> ADP + dATP  (cytosol)
   Genes: CP102279_1_346
   KEGG R01137; MetaNetX MNXR101940

12. ATP:dCMP phosphotransferase (rxn01219_c0), EC 2.7.4.22, 2.7.4.14
   H+ + ATP + dCMP <-> ADP + dCDP  (cytosol)
   Genes: CP102279_1_1381 or CP102279_1_1785
   KEGG R01665; MetaNetX MNXR97053

13. ATP:dCDP phosphotransferase (rxn01673_c0), EC 2.7.4.6
   ATP + dCDP <-> ADP + dCTP  (cytosol)
   Genes: CP102279_1_346
   KEGG R02326; MetaNetX MNXR101939

14. ATP:dGDP phosphotransferase (rxn01353_c0), EC 2.7.4.6
   ATP + dGDP <-> ADP + dGTP  (cytosol)
   Genes: CP102279_1_346
   KEGG R01857; MetaNetX MNXR96118

15. ATP:dTDP phosphotransferase (rxn01512_c0), EC 2.7.4.6
   ATP + dTDP <-> ADP + TTP  (cytosol)
   Genes: CP102279_1_346
   KEGG R02093; MetaNetX MNXR101937

16. ATP:dUDP phosphotransferase (rxn01678_c0), EC 2.7.4.6
   ATP + dUDP <-> ADP + dUTP  (cytosol)
   Genes: CP102279_1_346
   KEGG R02331; MetaNetX MNXR101938

17. ATP:dIDP phosphotransferase (rxn02517_c0), EC 2.7.4.6
   ATP + dIDP <-> ADP + dITP  (cytosol)
   Genes: CP102279_1_346
   KEGG R03530; MetaNetX MNXR101934

Genes: CP102279_1_346, CP102279_1_1381, CP102279_1_1785, CP102279_1_1814